A KEGG organism pathway
Organism: Scophthalmus maximus (turbot) (Eukaryotes > Animals > Fishes > other Teleostei) (part 1 of 2)
Genes are placed on KEGG's reference pathway by orthology. The organism may not use every step.

Reaction sequence 1:
Step 1: beta-D-Glucose 6-phosphate <=> D-Glucono-1,5-lactone 6-phosphate. beta-D-Glucose 6-phosphate + NADP+ <=> D-Glucono-1,5-lactone 6-phosphate + NADPH + H+ (R02736, EC 1.1.1.363, 1.1.1.49). Catalysed by glucose-6-phosphate 1-dehydrogenase: g6pd (118316424), 118316555. Alternatively: beta-D-Glucose 6-phosphate + NAD+ <=> D-Glucono-1,5-lactone 6-phosphate + NADH + H+ (R10907, EC 1.1.1.363). Catalysed by glucose-6-phosphate 1-dehydrogenase: g6pd, 118316555.
Step 2: D-Glucono-1,5-lactone 6-phosphate <=> 6-Phospho-D-gluconate. D-Glucono-1,5-lactone 6-phosphate + H2O <=> 6-Phospho-D-gluconate (R02035, EC 3.1.1.31). Catalysed by 6-phosphogluconolactonase: pgls (118288928).
Step 3: 6-Phospho-D-gluconate <=> D-Ribulose 5-phosphate. 6-Phospho-D-gluconate + NADP+ <=> D-Ribulose 5-phosphate + CO2 + NADPH + H+ (R01528, EC 1.1.1.44). Catalysed by 6-phosphogluconate dehydrogenase: pgd (118316350). Alternatively: 6-Phospho-D-gluconate + NAD+ <=> D-Ribulose 5-phosphate + CO2 + NADH + H+ (R10221, EC 1.1.1.343). Catalysed by 6-phosphogluconate dehydrogenase: pgd.
Step 4: D-Ribulose 5-phosphate <=> D-Xylulose 5-phosphate (R01529, EC 5.1.3.1). Catalysed by ribulose-phosphate 3-epimerase: rpe (118320599).
Step 5: From the product of step 3: D-Ribulose 5-phosphate <=> D-Ribose 5-phosphate. D-Ribose 5-phosphate <=> D-Ribulose 5-phosphate (R01056, EC 5.3.1.6). Catalysed by ribose 5-phosphate isomerase A: rpia (118286334).
Step 6: D-Ribose 5-phosphate + D-Xylulose 5-phosphate <=> Sedoheptulose 7-phosphate + D-Glyceraldehyde 3-phosphate. Sedoheptulose 7-phosphate + D-Glyceraldehyde 3-phosphate <=> D-Ribose 5-phosphate + D-Xylulose 5-phosphate (R01641, EC 2.2.1.1). Catalysed by transketolase: 118310144, tktb (118316693), 118317364.
Step 7: Sedoheptulose 7-phosphate + D-Glyceraldehyde 3-phosphate <=> D-Erythrose 4-phosphate + D-Fructose 6-phosphate (R08575, EC 2.2.1.2). Catalysed by transaldolase: taldo1 (118302612).
Step 8: D-Erythrose 4-phosphate + D-Xylulose 5-phosphate <=> D-Fructose 6-phosphate + D-Glyceraldehyde 3-phosphate. D-Fructose 6-phosphate + D-Glyceraldehyde 3-phosphate <=> D-Erythrose 4-phosphate + D-Xylulose 5-phosphate (R01067, EC 2.2.1.1). Catalysed by transketolase: 118310144, tktb, 118317364.
Step 9: D-Fructose 6-phosphate <=> alpha-D-Glucose 6-phosphate. alpha-D-Glucose 6-phosphate <=> D-Fructose 6-phosphate (R13199, EC 5.3.1.9). Catalysed by glucose-6-phosphate isomerase: gpib (118302680), gpia (118314756).
Step 10: alpha-D-Glucose 6-phosphate <=> beta-D-Glucose 6-phosphate (R02739, EC 5.3.1.9). Catalysed by glucose-6-phosphate isomerase: gpib, gpia.

Reaction sequence 2 (genes listed for only part of it):
Step 1: CO2 + D-Ribulose 1,5-bisphosphate <=> 3-Phospho-D-glycerate. Reaction R00024. No gene is listed for this step.
Step 2: 3-Phospho-D-glycerate <=> 3-Phospho-D-glyceroyl phosphate. ATP + 3-Phospho-D-glycerate <=> ADP + 3-Phospho-D-glyceroyl phosphate (R01512, EC 2.7.2.3). Catalysed by phosphoglycerate kinase: pgk1 (118300354).
Step 3: 3-Phospho-D-glyceroyl phosphate <=> D-Glyceraldehyde 3-phosphate. D-Glyceraldehyde 3-phosphate + Orthophosphate + NAD+ <=> 3-Phospho-D-glyceroyl phosphate + NADH + H+ (R01061, EC 1.2.1.12). Catalysed by glyceraldehyde 3-phosphate dehydrogenase (phosphorylating): 118292265, gapdh (118315331).
Step 4: D-Glyceraldehyde 3-phosphate <=> Glycerone phosphate (R01015, EC 5.3.1.1). Catalysed by triosephosphate isomerase (TIM): 118292439, tpi1b (118315464).
Step 5: D-Glyceraldehyde 3-phosphate + Glycerone phosphate <=> D-Fructose 1,6-bisphosphate. D-Fructose 1,6-bisphosphate <=> Glycerone phosphate + D-Glyceraldehyde 3-phosphate (R01068, EC 4.1.2.13). Catalysed by fructose-bisphosphate aldolase, class I: aldoab (118287145), aldoca (118299242), aldocb (118300890), aldob (118319264).
Step 6: D-Fructose 1,6-bisphosphate <=> D-Fructose 6-phosphate. D-Fructose 1,6-bisphosphate + H2O <=> D-Fructose 6-phosphate + Orthophosphate (R00762, EC 3.1.3.11). Catalysed by fructose-1,6-bisphosphatase I: 118285388, 118314339, fbp2 (118314567).
Step 7: D-Fructose 6-phosphate + D-Glyceraldehyde 3-phosphate <=> D-Erythrose 4-phosphate + D-Xylulose 5-phosphate. Reaction R01067 (118310144, tktb, 118317364), as in step 8 of reaction sequence 1.
Step 8: D-Erythrose 4-phosphate + Glycerone phosphate <=> Sedoheptulose 1,7-bisphosphate. Sedoheptulose 1,7-bisphosphate <=> Glycerone phosphate + D-Erythrose 4-phosphate (R01829, EC 4.1.2.13). Catalysed by fructose-bisphosphate aldolase, class I: aldoab, aldoca, aldocb, aldob.
Step 9: From the product of step 7: D-Erythrose 4-phosphate + D-Fructose 6-phosphate <=> Sedoheptulose 7-phosphate + D-Glyceraldehyde 3-phosphate. Reaction R08575 (taldo1), as in step 7 of reaction sequence 1.
Step 10: From the product of step 8: Sedoheptulose 1,7-bisphosphate <=> Sedoheptulose 7-phosphate. Reaction R01845. No gene is listed for this step.
Step 11: Sedoheptulose 7-phosphate + D-Glyceraldehyde 3-phosphate <=> D-Ribose 5-phosphate + D-Xylulose 5-phosphate. Reaction R01641 (118310144, tktb, 118317364), as in step 6 of reaction sequence 1.
Step 12: D-Ribose 5-phosphate <=> D-Ribulose 5-phosphate. Reaction R01056 (rpia), as in step 5 of reaction sequence 1.
Step 13: From the product of step 11: D-Xylulose 5-phosphate <=> D-Ribulose 5-phosphate. Reaction R01529 (rpe), as in step 4 of reaction sequence 1.
Step 14: D-Ribulose 5-phosphate <=> D-Ribulose 1,5-bisphosphate. Reaction R01523. No gene is listed for this step.

Further reactions:
* Acetyl-CoA <=> Malonyl-CoA. ATP + Acetyl-CoA + HCO3- <=> ADP + Orthophosphate + Malonyl-CoA (R00742, EC 6.4.1.2). Catalysed by acetyl-CoA carboxylase / biotin carboxylase 2: acacb (118313697); acetyl-CoA carboxylase / biotin carboxylase 1: acaca (118300592).
* 3-Hydroxypropionyl-CoA <=> Propenoyl-CoA. 3-Hydroxypropionyl-CoA <=> Propenoyl-CoA + H2O (R03045, EC 4.2.1.17). Catalysed by enoyl-CoA hydratase: echs1 (118283780); enoyl-CoA hydratase / 3-hydroxyacyl-CoA dehydrogenase / 3,2-trans-enoyl-CoA isomerase: ehhadh (118282583); enoyl-CoA hydratase / long-chain 3-hydroxyacyl-CoA dehydrogenase: hadhab (118285946).
* Propanoyl-CoA <=> (S)-Methylmalonyl-CoA. ATP + Propanoyl-CoA + HCO3- <=> ADP + Orthophosphate + (S)-Methylmalonyl-CoA (R01859, EC 6.4.1.3). Catalysed by propionyl-CoA carboxylase alpha subunit: pcca (118283495); propionyl-CoA carboxylase beta subunit: pccb (118285736).
* (S)-Methylmalonyl-CoA <=> (R)-Methylmalonyl-CoA. (R)-Methylmalonyl-CoA <=> (S)-Methylmalonyl-CoA (R02765, EC 5.1.99.1). Catalysed by methylmalonyl-CoA/ethylmalonyl-CoA epimerase: mcee (118302078).
* (R)-Methylmalonyl-CoA <=> Succinyl-CoA (R00833, EC 5.4.99.2). Catalysed by methylmalonyl-CoA mutase: mmut (118290225).
* Succinate <=> Fumarate. Quinone + Succinate <=> Hydroquinone + Fumarate (R02164, EC 1.3.5.1). Catalysed by succinate dehydrogenase (ubiquinone) flavoprotein subunit: sdha (118314373); succinate dehydrogenase (ubiquinone) iron-sulfur subunit: sdhb (118309278), 118316949; succinate dehydrogenase (ubiquinone) cytochrome b560 subunit: sdhc (118310494); succinate dehydrogenase (ubiquinone) membrane anchor subunit: sdhdb (118295090).
* Fumarate <=> (S)-Malate. (S)-Malate <=> Fumarate + H2O (R01082, EC 4.2.1.2). Catalysed by fumarate hydratase, class II: fh (118318193).
* Crotonoyl-CoA <=> (S)-3-Hydroxybutanoyl-CoA. (S)-3-Hydroxybutanoyl-CoA <=> Crotonoyl-CoA + H2O (R03026, EC 4.2.1.17). Catalysed by enoyl-CoA hydratase: echs1; enoyl-CoA hydratase / 3-hydroxyacyl-CoA dehydrogenase / 3,2-trans-enoyl-CoA isomerase: ehhadh; enoyl-CoA hydratase / long-chain 3-hydroxyacyl-CoA dehydrogenase: hadhab.
* (S)-3-Hydroxybutanoyl-CoA <=> Acetoacetyl-CoA. (S)-3-Hydroxybutanoyl-CoA + NAD+ <=> Acetoacetyl-CoA + NADH + H+ (R01975, EC 1.1.1.35). Catalysed by 3-hydroxyacyl-CoA dehydrogenase: hadh (118311850); enoyl-CoA hydratase / 3-hydroxyacyl-CoA dehydrogenase / 3,2-trans-enoyl-CoA isomerase: ehhadh.
* Acetoacetyl-CoA <=> Acetyl-CoA. 2 Acetyl-CoA <=> CoA + Acetoacetyl-CoA (R00238, EC 2.3.1.9). Catalysed by acetyl-CoA C-acetyltransferase: acat2 (118290119), 118300893, 124849333.
* Pyruvate <=> Oxaloacetate. ATP + Pyruvate + HCO3- <=> ADP + Orthophosphate + Oxaloacetate (R00344, EC 6.4.1.1). Catalysed by pyruvate carboxylase: pcxb (118300096).
* Oxaloacetate <=> (S)-Malate. (S)-Malate + NAD+ <=> Oxaloacetate + NADH + H+ (R00342, EC 1.1.1.37). Catalysed by malate dehydrogenase: mdh1ab (118283931), 118312098; malate dehydrogenase: mdh2 (118299660).
* 2-Oxoglutarate <=> Isocitrate. Isocitrate + NADP+ <=> 2-Oxoglutarate + CO2 + NADPH + H+ (R00267, EC 1.1.1.42). Catalysed by isocitrate dehydrogenase: idh1 (118282842), 118302645, idh2 (118315284).
* Isocitrate <=> cis-Aconitate. Isocitrate <=> cis-Aconitate + H2O (R01900, EC 4.2.1.3). Catalysed by aconitate hydratase: aco2 (118287066), 118288459, aco1 (118300962).
* cis-Aconitate <=> Citrate. Citrate <=> cis-Aconitate + H2O (R01325, EC 4.2.1.3). Catalysed by aconitate hydratase: aco2, 118288459, aco1.
* Citrate <=> Acetyl-CoA. ATP + Citrate + CoA <=> ADP + Orthophosphate + Acetyl-CoA + Oxaloacetate (R00352, EC 2.3.3.8). Catalysed by ATP citrate (pro-S)-lyase: aclyb (118286954), aclya (118289286).
* (2S)-Ethylmalonyl-CoA <=> (2R)-Ethylmalonyl-CoA (R09979, EC 5.1.99.1). Catalysed by methylmalonyl-CoA/ethylmalonyl-CoA epimerase: mcee.
* Oxaloacetate + Acetyl-CoA <=> Citrate. Citrate + CoA <=> Acetyl-CoA + H2O + Oxaloacetate (R00351, EC 2.3.3.1). Catalysed by citrate synthase: cs (118316434).
* Isocitrate <=> Oxalosuccinate. Isocitrate + NADP+ <=> Oxalosuccinate + NADPH + H+ (R01899, EC 1.1.1.42). Catalysed by isocitrate dehydrogenase: idh1, 118302645, idh2.
* Oxalosuccinate <=> 2-Oxoglutarate. Oxalosuccinate <=> 2-Oxoglutarate + CO2 (R00268, EC 1.1.1.42). Catalysed by isocitrate dehydrogenase: idh1, 118302645, idh2.
* 2-Oxoglutarate <=> L-Glutamate. L-Glutamate + NADP+ + H2O <=> 2-Oxoglutarate + Ammonia + NADPH + H+ (R00248, EC 1.4.1.3). Catalysed by glutamate dehydrogenase (NAD(P)+): glud1a (118283269), glud1b (118287229).
* Glutaryl-CoA <=> Crotonoyl-CoA. Glutaryl-CoA + Electron-transferring flavoprotein <=> Crotonoyl-CoA + Reduced electron-transferring flavoprotein + CO2 (R02488, EC 1.3.8.6). Catalysed by glutaryl-CoA dehydrogenase: gcdhb (118289259), gcdha (118312007).
* L-2-Aminoadipate <=> 2-Oxoadipate. L-2-Aminoadipate + 2-Oxoglutarate <=> 2-Oxoadipate + L-Glutamate (R01939, EC 2.6.1.39). Catalysed by kynurenine/2-aminoadipate aminotransferase: 118284488, aadat (124849309).
* Glycine <=> L-Serine. 5,10-Methylenetetrahydrofolate + Glycine + H2O <=> Tetrahydrofolate + L-Serine (R00945, EC 2.1.2.1). Catalysed by glycine hydroxymethyltransferase: shmt1 (118288511), shmt2 (118309405).
* L-Serine <=> Hydroxypyruvate. L-Serine + Glyoxylate <=> Hydroxypyruvate + Glycine (R00588, EC 2.6.1.45). Catalysed by alanine-glyoxylate transaminase / serine-glyoxylate transaminase / serine-pyruvate transaminase: agxtb (118311000), agxta (118318664).
* Hydroxypyruvate <=> D-Glycerate. D-Glycerate + NAD+ <=> Hydroxypyruvate + NADH + H+ (R01388, EC 1.1.1.81). Catalysed by glyoxylate/hydroxypyruvate reductase: grhprb (118313127), grhpra (118319694).
* D-Glycerate <=> 2-Phospho-D-glycerate. D-Glycerate + ATP <=> 2-Phospho-D-glycerate + ADP (R08572, EC 2.7.1.165). Catalysed by glycerate 2-kinase: glyctk (118310049).
* 2-Phospho-D-glycerate <=> Phosphoenolpyruvate. 2-Phospho-D-glycerate <=> Phosphoenolpyruvate + H2O (R00658, EC 4.2.1.11). Catalysed by enolase 1/2/3: eno3 (118284605), 118292013, eno1b (118310078), 118315188, eno1a (118316411).
* 5-Carboxy-2-pentenoyl-CoA <=> (3S)-3-Hydroxyadipyl-CoA. 5-Carboxy-2-pentenoyl-CoA + H2O <=> (3S)-3-Hydroxyadipyl-CoA (R06942, EC 4.2.1.17). Catalysed by enoyl-CoA hydratase: echs1; enoyl-CoA hydratase / 3-hydroxyacyl-CoA dehydrogenase / 3,2-trans-enoyl-CoA isomerase: ehhadh; enoyl-CoA hydratase / long-chain 3-hydroxyacyl-CoA dehydrogenase: hadhab.
* (3S)-3-Hydroxyadipyl-CoA <=> 3-Oxoadipyl-CoA. (3S)-3-Hydroxyadipyl-CoA + NAD+ <=> 3-Oxoadipyl-CoA + NADH + H+ (R06941, EC 1.1.1.35). Catalysed by 3-hydroxyacyl-CoA dehydrogenase: hadh; enoyl-CoA hydratase / 3-hydroxyacyl-CoA dehydrogenase / 3,2-trans-enoyl-CoA isomerase: ehhadh.
* Oxaloacetate <=> L-Aspartate. L-Aspartate + 2-Oxoglutarate <=> Oxaloacetate + L-Glutamate (R00355, EC 2.6.1.1). Catalysed by aspartate aminotransferase, cytoplasmic: got1 (118284008), 118312876, got1l1 (118314317); aspartate aminotransferase, mitochondrial: 118301809.
* Pyruvate <=> L-Alanine. L-Alanine + 2-Oxoglutarate <=> Pyruvate + L-Glutamate (R00258, EC 2.6.1.2). Catalysed by alanine transaminase: si:ch211-217a12.1 (118290973), gpt (118310255), 118310626, 118318705.
* Acetate <=> Acetyl-CoA. ATP + Acetate + CoA <=> AMP + Diphosphate + Acetyl-CoA (R00235, EC 6.2.1.1). Catalysed by acetyl-CoA synthetase: acss1 (118284146), 118290542, acss2l (118311705), acss2 (118317062).
* Formate + Tetrahydrofolate <=> 10-Formyltetrahydrofolate. Tetrahydrofolate + Formate + ATP <=> ADP + Orthophosphate + 10-Formyltetrahydrofolate (R00943, EC 6.3.4.3). Catalysed by methylenetetrahydrofolate dehydrogenase (NADP+) / methenyltetrahydrofolate cyclohydrolase / formyltetrahydrofolate synthetase: mthfd1b (118286426).
* 10-Formyltetrahydrofolate <=> 5,10-Methenyltetrahydrofolate. 5,10-Methenyltetrahydrofolate + H2O <=> 10-Formyltetrahydrofolate + H+ (R01655, EC 3.5.4.9). Catalysed by methylenetetrahydrofolate dehydrogenase (NADP+) / methenyltetrahydrofolate cyclohydrolase / formyltetrahydrofolate synthetase: mthfd1b.
* 5,10-Methenyltetrahydrofolate <=> 5,10-Methylenetetrahydrofolate. 5,10-Methylenetetrahydrofolate + NADP+ <=> 5,10-Methenyltetrahydrofolate + NADPH (R01220, EC 1.5.1.5). Catalysed by methylenetetrahydrofolate dehydrogenase (NADP+) / methenyltetrahydrofolate cyclohydrolase / formyltetrahydrofolate synthetase: mthfd1b.
* (2R)-3-Sulfolactate <=> 3-Sulfopyruvate. (2R)-3-Sulfolactate + NAD+ <=> 3-Sulfopyruvate + NADH + H+ (R07136, EC 1.1.1.37). Catalysed by malate dehydrogenase: mdh1ab, 118312098; malate dehydrogenase: mdh2.
* 3-Oxopropanoate <=> Acetyl-CoA. 3-Oxopropanoate + CoA + NAD+ <=> Acetyl-CoA + CO2 + NADH + H+ (R00705, EC 1.2.1.18, 1.2.1.27). Catalysed by malonate-semialdehyde dehydrogenase (acetylating) / methylmalonate-semialdehyde dehydrogenase: aldh6a1 (118285869), 118290710.
* 3-Oxopropanoate <=> Acetyl-CoA. 3-Oxopropanoate + CoA + NADP+ <=> Acetyl-CoA + CO2 + NADPH + H+ (R00706, EC 1.2.1.18). Catalysed by malonate-semialdehyde dehydrogenase (acetylating) / methylmalonate-semialdehyde dehydrogenase: aldh6a1, 118290710.
* Glycerone <=> Glycerone phosphate. ATP + Glycerone <=> ADP + Glycerone phosphate (R01011, EC 2.7.1.29). Catalysed by triose/dihydroxyacetone kinase / FAD-AMP lyase (cyclizing): tkfc (118284217).
* D-Fructose 6-phosphate <=> D-Fructose 1,6-bisphosphate. ATP + D-Fructose 6-phosphate <=> ADP + D-Fructose 1,6-bisphosphate (R00756, EC 2.7.1.11). Catalysed by 6-phosphofructokinase 1: pfkla (118282489), pfkpa (118291136), pfkmb (118309995), 118311281, pfkma (118316220).
* (S)-Malate <=> Pyruvate + CO2. (S)-Malate + NADP+ <=> Pyruvate + CO2 + NADPH + H+ (R00216, EC 1.1.1.40). Catalysed by malate dehydrogenase (oxaloacetate-decarboxylating)(NADP+): me1 (118312778), me3 (118320553).
* Sulfate <=> Adenylyl sulfate. ATP + Sulfate <=> Diphosphate + Adenylyl sulfate (R00529, EC 2.7.7.4). Catalysed by 3'-phosphoadenosine 5'-phosphosulfate synthase: 118284050, papss1 (118311859).
* Adenylyl sulfate <=> 3'-Phosphoadenylyl sulfate. ATP + Adenylyl sulfate <=> ADP + 3'-Phosphoadenylyl sulfate (R00509, EC 2.7.1.25). Catalysed by 3'-phosphoadenosine 5'-phosphosulfate synthase: 118284050, papss1.
* Acetaldehyde <=> Acetate. Acetaldehyde + NAD+ + H2O <=> Acetate + NADH + H+ (R00710, EC 1.2.1.3). Catalysed by aldehyde dehydrogenase (NAD+): aldh16a1 (118288181), 118299592, aldh3a2b (118300492), 118302465; aldehyde dehydrogenase family 9 member A1: aldh9a1b (118310541), aldh9a1a.1 (118317948); aldehyde dehydrogenase family 7 member A1: aldh7a1 (118317979).
* Acetaldehyde <=> Acetate. Acetaldehyde + NADP+ + H2O <=> Acetate + NADPH + H+ (R00711, EC 1.2.1.5). Catalysed by aldehyde dehydrogenase (NAD(P)+): aldh3b1 (118288782), aldh3b4 (118313601).
* Ethylene oxide <=> Ethylene glycol. Ethylene oxide + H2O <=> Ethylene glycol (R05842, EC 3.3.2.10). Catalysed by soluble epoxide hydrolase / lipid-phosphate phosphatase: ephx2 (118309409).
* Glycolate <=> Glyoxylate. Glycolate + NADP+ <=> Glyoxylate + NADPH + H+ (R00465, EC 1.1.1.79). Catalysed by glyoxylate/hydroxypyruvate reductase: grhprb, grhpra.
* Glycolate <=> Glyoxylate. Glycolate + Oxygen <=> Glyoxylate + Hydrogen peroxide (R00475, EC 1.1.3.15). Catalysed by (S)-2-hydroxy-acid oxidase: hao2 (118283184), hao1 (118289400).
* Succinate <=> Succinyl-CoA. ITP + Succinate + CoA <=> IDP + Orthophosphate + Succinyl-CoA (R00727, EC 6.2.1.4). Catalysed by succinyl-CoA synthetase alpha subunit: suclg1 (118313245); succinyl-CoA synthetase beta subunit: suclg2 (118309225), sucla2 (118320431).
* Fumarate + Acetoacetate <=> 4-Fumarylacetoacetate. Acetoacetate + Fumarate <=> 4-Fumarylacetoacetate + H2O (R01364, EC 3.7.1.2). Catalysed by fumarylacetoacetase: fah (118302407).
* Pyruvate <=> Phosphoenolpyruvate. ATP + Pyruvate <=> ADP + Phosphoenolpyruvate (R00200, EC 2.7.1.40). Catalysed by pyruvate kinase: pklr (118299781), pkma (118301868), 118315774.
* Pyruvate <=> Acetyl-CoA. Pyruvate + CoA + NAD+ <=> Acetyl-CoA + CO2 + NADH + H+ (R00209, EC 1.2.1.104). Catalysed by pyruvate dehydrogenase E1 component subunit alpha: pdha1b (118291134), pdha1a (118300907); pyruvate dehydrogenase E1 component subunit beta: pdhb (118308735); dihydrolipoyl dehydrogenase: dldh (118315460); pyruvate dehydrogenase E2 component (dihydrolipoyllysine-residue acetyltransferase): dlat (118300189).
* Succinate semialdehyde <=> Succinate. Succinate semialdehyde + NAD+ + H2O <=> Succinate + NADH + H+ (R00713, EC 1.2.1.24). Catalysed by succinate-semialdehyde dehydrogenase: aldh5a1 (118284697).
* Oxaloacetate <=> Phosphoenolpyruvate. GTP + Oxaloacetate <=> GDP + Phosphoenolpyruvate + CO2 (R00431, EC 4.1.1.32). Catalysed by phosphoenolpyruvate carboxykinase (GTP): pck2 (118291244), pck1 (118309592).
* Oxaloacetate <=> Phosphoenolpyruvate. ITP + Oxaloacetate <=> IDP + Phosphoenolpyruvate + CO2 (R00726, EC 4.1.1.32). Catalysed by phosphoenolpyruvate carboxykinase (GTP): pck2, pck1.
* L-Glutamate <=> 2-Oxoglutarate. L-Glutamate + NAD+ + H2O <=> 2-Oxoglutarate + Ammonia + NADH + H+ (R00243, EC 1.4.1.3). Catalysed by glutamate dehydrogenase (NAD(P)+): glud1a, glud1b.

Name of this pathway: Microbial metabolism in diverse environments - Scophthalmus maximus (turbot)
KEGG pathway smau01120
Class: Pathway map
